AGORA2 Enterococcus faecalis WH571: Plant polysaccharide degradation
Organism: Enterococcus faecalis WH571
3 reactions.

reaction | equation | compartment | EC | gene rule | PMID
Beta-2-1 fructan degradation, extracellular | 2 H2O + Kestose (2 fru, 1 glc inulin-type fructo-oligosaccharide) → 2 D-Fructose + D-glucose | extracellular space | 3.2.1.65 | - | -
Beta-2-1 fructan degradation, extracellular | 4 H2O + Kestopentaose (4 fru, 1 glc inulin-type fructo-oligosaccharide) → 4 D-Fructose + D-glucose | extracellular space | 3.2.1.65 | - | -
Beta-2-1 fructan degradation, extracellular | 3 H2O + Kestotetraose (3 fru, 1 glc inulin-type fructo-oligosaccharide) → 3 D-Fructose + D-glucose | extracellular space | 3.2.1.65 | - | -